Cardiolipin Biosynthesis CL(a-13:0/15:0/a-25:0/a-25:0) (SMP0311314)

Organism: Mus musculus
Category: Metabolite Pathway / Metabolic

Description:
Cardiolipin (CL) is an important component of the inner mitochondrial membrane where it constitutes about 20% of the total lipid composition. It is essential for the optimal function of numerous enzymes that are involved in mitochondrial energy metabolism (Wikipedia). Cardiolipin biosynthesis occurs mainly in the mitochondria, but there also exists an alternative synthesis route for CDP-diacylglycerol that takes place in the endoplasmic reticulum. This second route may supplement this pathway. All membrane-localized enzymes are coloured dark green in the image. First, dihydroxyacetone phosphate (or glycerone phosphate) from glycolysis is used by the cytosolic enzyme glycerol-3-phosphate dehydrogenase [NAD(+)] to synthesize sn-glycerol 3-phosphate. Second, the mitochondrial outer membrane enzyme glycerol-3-phosphate acyltransferase esterifies an acyl-group to the sn-1 position of sn-glycerol 3-phosphate to form 1-acyl-sn-glycerol 3-phosphate (lysophosphatidic acid or LPA). Third, the enzyme 1-acyl-sn-glycerol-3-phosphate acyltransferase converts LPA into phosphatidic acid (PA or 1,2-diacyl-sn-glycerol 3-phosphate) by esterifying an acyl-group to the sn-2 position of the glycerol backbone. PA is then transferred to the inner mitochondrial membrane to continue cardiolipin synthesis. Fourth, magnesium-dependent phosphatidate cytidylyltransferase catalyzes the conversion of PA into CDP-diacylglycerol. Fifth, CDP-diacylglycerol--glycerol-3-phosphate 3-phosphatidyltransferase synthesizes phosphatidylglycerophosphate (PGP). Sixth, phosphatidylglycerophosphatase and protein-tyrosine phosphatase dephosphorylates PGP to form phosphatidylglycerol (PG). Last, cardiolipin synthase catalyzes the synthesis of cardiolipin by transferring a phosphatidyl group from a second CDP-diacylglycerol to PG. It requires a divalent metal cation cofactor.

References:
PMID 3027100, PMID 3755721, PMID 3015943, PMID 1721057, PMID 16682971, PMID 16141072